One subsystem of NdisplodereJUm2807 (maureencarey/paradigm), a genome-scale metabolic model of an organism or community that the file does not name: 21 reactions and 22 genes.
The model file names no subsystems; reactions are grouped by the subsystem or pathway that their identifiers have in BiGG, VMH, KEGG or MetaCyc, so a group may be only a fragment of its pathway.

- L-Alanine + ATP + TRNA(Ala) -> L-Alanyl-tRNA(Ala) + AMP + Diphosphate in the cytoplasm. Alanyl-tRNA synthetase (EC 6.1.1.7), encoded by NEDG_00263-t36_1-p1.
- L-Arginine + ATP + TRNA(Arg) -> AMP + L-Arginyl-tRNA(Arg) + Diphosphate in the cytoplasm. Arginyl-tRNA synthetase (EC 6.1.1.19), encoded by NEDG_00680-t36_1-p1.
- L-Aspartate + ATP + TRNA(Asp) -> AMP + L-Aspartyl-tRNA(Asp) + Diphosphate in the cytoplasm. Aspartyl-tRNA synthetase (EC 6.1.1.23, 6.1.1.12), encoded by NEDG_00131-t36_1-p1.
- ATP + L-Lysine + TRNA(Lys) -> AMP + L-Lysine-tRNA (Lys) + Diphosphate in the cytoplasm. Lysyl-tRNA synthetase (EC 6.1.1.6), encoded by NEDG_01940-t36_1-p1.
- ATP + TRNA(Val) + L-Valine -> AMP + Diphosphate + L-Valyl-tRNA(Val) in the cytoplasm. Valyl-tRNA synthetase (EC 6.1.1.9), encoded by NEDG_00619-t36_1-p1 or NEDG_01183-t36_1-p1.
- ATP + L-Phenylalanine + TRNA(Phe) -> AMP + L-Phenylalanyl-tRNA(Phe) + Diphosphate in the cytoplasm. Phenylalanyl-tRNA synthetase (EC 6.1.1.20), encoded by NEDG_00782-t36_1-p1 or NEDG_01885-t36_1-p1.
- ATP + L-Cysteine + TRNA(Cys) -> AMP + L-Cysteinyl-tRNA(Cys) + Diphosphate in the cytoplasm. Cysteinyl-tRNA synthetase (EC 6.1.1.16, 6.1.1.15), encoded by NEDG_00885-t36_1-p1.
- ATP + L-Leucine + TRNA(Leu) -> AMP + L-Leucyl-tRNA(Leu) + Diphosphate in the cytoplasm. Leucyl-tRNA synthetase (EC 6.1.1.4), encoded by NEDG_01183-t36_1-p1.
- ATP + L-Methionine + TRNA(Met) -> AMP + L-Methionyl-tRNA (Met) + Diphosphate in the cytoplasm. Methionyl-tRNA synthetase (EC 6.1.1.10), encoded by NEDG_00814-t36_1-p1.
- ATP + L-Threonine + TRNA(Thr) -> AMP + Diphosphate + L-Threonyl-tRNA(Thr) in the cytoplasm. Threonyl-tRNA synthetase (EC 6.1.1.3), encoded by NEDG_01089-t36_1-p1.
- ATP + TRNA(Trp) + L-Tryptophan -> AMP + Diphosphate + L-Tryptophanyl-tRNA(Trp) in the cytoplasm. Tryptophanyl-tRNA synthetase (EC 6.1.1.2), encoded by NEDG_01724-t36_1-p1.
- L-Asparagine + ATP + TRNA Asn -> AMP + L-Asparaginyl-tRNA(Asn) + Diphosphate in the cytoplasm. Asparaginyl-tRNA synthetase (EC 6.1.1.22), encoded by NEDG_00131-t36_1-p1 or NEDG_00470-t36_1-p1.
- ATP + L-Glutamine + TRNA(Gln) -> AMP + L-Glutaminyl-tRNA(Gln) + Diphosphate in the cytoplasm. Glutaminyl-tRNA synthetase (EC 6.1.1.18), encoded by NEDG_00780-t36_1-p1 or NEDG_00181-t36_1-p1.
- ATP + Glycine + TRNA(Gly) -> AMP + Glycyl-tRNA(Gly) + Diphosphate in the cytoplasm. Glycyl-tRNA synthetase (EC 6.1.1.14), encoded by NEDG_00023-t36_1-p1.
- ATP + L-Histidine + TRNA(His) -> AMP + L-Histidyl-tRNA(His) + Diphosphate in the cytoplasm. Histidyl-tRNA synthetase (EC 6.1.1.21), encoded by NEDG_01057-t36_1-p1.
- ATP + L-Isoleucine + TRNA(Ile) -> AMP + L-Isoleucyl-tRNA(Ile) + Diphosphate in the cytoplasm. Isoleucyl-tRNA synthetase (EC 6.1.1.5), encoded by NEDG_00873-t36_1-p1.
- ATP + L-Proline + TRNA(Pro) -> AMP + Diphosphate + L-Prolyl-tRNA(Pro) in the cytoplasm. Prolyl-tRNA synthetase (EC 6.1.1.15), encoded by NEDG_00203-t36_1-p1.
- ATP + L-Serine + TRNA(Ser) -> AMP + Diphosphate + L-Seryl-tRNA(Ser) in the cytoplasm. Seryl-tRNA synthetase (EC 6.1.1.11), encoded by NEDG_01022-t36_1-p1.
- ATP + TRNA(Tyr) + L-Tyrosine -> AMP + Diphosphate + L-Tyrosyl-tRNA(Tyr) in the cytoplasm. Tyrosyl-tRNA synthetase (EC 6.1.1.1), encoded by NEDG_00150-t36_1-p1 or NEDG_01724-t36_1-p1.
- L-Asparagine + ATP + TRNA Asn -> AMP + L-Asparaginyl-tRNA(Asn) + H+ + Diphosphate in the cytoplasm. Asparaginyl tRNA synthetase (EC 6.1.1.22), encoded by NEDG_00470.
- ATP + L-Serine + TRNA(SeCys) -> AMP + Diphosphate + L-Seryl-tRNA(Sec) in the cytoplasm. Seryl-tRNA synthetase (selenocystein) (EC 6.1.1.11), encoded by NEDG_01022-t36_1-p1.

Subsystem: tRNA charging